Model Exported from COBRA Toolbox (rangel10/tesis-repo): Alternate Carbon Metabolism
Organism: Saccharomyces cerevisiae S288C
27 reactions and 42 genes.

- UDPglucose -> 1 3 beta D Glucan + H+ + UDP in the cytoplasm. 1 3 beta glucan synthase, encoded by (ELO2 [YCR034W] and GSC2 [YGR032W] and GAS2 [YLR343W]) or (ELO2 [YCR034W] and GSC2 [YGR032W] and GAS3 [YMR215W]) or (ELO2 [YCR034W] and FKS3 [YMR306W] and GAS3 [YMR215W]) or (ELO2 [YCR034W] and FKS1 [YLR342W] and GAS4 [YOL132W]) or (ELO2 [YCR034W] and FKS3 [YMR306W] and GAS4 [YOL132W]) or (ELO2 [YCR034W] and GSC2 [YGR032W] and GAS5 [YOL030W]) or (ELO2 [YCR034W] and FKS1 [YLR342W] and GAS5 [YOL030W]) or (ELO2 [YCR034W] and FKS3 [YMR306W] and GAS5 [YOL030W]) or (ELO2 [YCR034W] and FKS1 [YLR342W] and GAS2 [YLR343W]) or (ELO2 [YCR034W] and FKS3 [YMR306W] and GAS2 [YLR343W]) or (ELO2 [YCR034W] and GSC2 [YGR032W] and GAS4 [YOL132W]) or (ELO2 [YCR034W] and FKS1 [YLR342W] and GAS3 [YMR215W]) or (ELO2 [YCR034W] and GSC2 [YGR032W] and GAS1 [YMR307W]) or (ELO2 [YCR034W] and FKS1 [YLR342W] and GAS1 [YMR307W]) or (ELO2 [YCR034W] and FKS3 [YMR306W] and GAS1 [YMR307W]).
- UDPglucose -> 1 6 beta D Glucan + H+ + UDP in the cytoplasm. 1 6 beta glucan synthase, encoded by KRE6 [YPR159W] or SKN1 [YGR143W].
- Aminoacetone + H2O + O2 -> Hydrogen peroxide + Methylglyoxal + Ammonium in the cytoplasm. Aminoacetone:oxygen oxidoreductase(deaminating)(flavin-containing) (EC 1.4.3.21, 1.4.3.4, 1.4.3.6), no gene assigned.
- H+ + Methylglyoxal + NADPH -> L-Lactaldehyde + NADP+ in the cytoplasm. L-Lactaldehyde:NADP+ 1-oxidoreductase (EC 1.1.1.283, 1.2.1.49), encoded by GRE2 [YOL151W] or GRE3 [YHR104W].
- H2O + L-Lactaldehyde + NAD+ -> 2 H+ + L-Lactate + NADH in the cytoplasm. Lactaldehyde dehydrogenase (EC 1.2.1.22), no gene assigned.
- Reduced glutathione + Methylglyoxal -> (R)-S-Lactoylglutathione in the cytoplasm. Lactoylglutathione lyase (EC 4.4.1.5), encoded by GLO1 [YML004C].
- H2O + (R)-S-Lactoylglutathione -> Reduced glutathione + H+ + D-Lactate in the cytoplasm. Hydroxyacylglutathione hydrolase (EC 3.1.2.6), encoded by GLO2 [YDR272W].
- 2 Ferricytochrome c C42H52FeN8O6S2 [mitochondrion] + D-Lactate [cytoplasm] -> 2 Ferrocytochrome c C42H53FeN8O6S2 [mitochondrion] + Pyruvate [cytoplasm]. D lactate dehydrogenase  cytosolicmitochondrial, encoded by (CYC1 [YJR048W] and DLD1 [YDL174C]) or (CYC7 [YEL039C] and DLD1 [YDL174C]) or (CYC1 [YJR048W] and DLD3 [YEL071W]) or (CYC7 [YEL039C] and DLD3 [YEL071W]).
- 2 Acetaldehyde -> R Acetoin in the cytoplasm. Acetaldehyde condensation, encoded by PDC1 [YLR044C] or PDC6 [YGR087C] or PDC5 [YLR134W].
- R R 2 3 Butanediol + NAD+ <-> R Acetoin + H+ + NADH in the cytoplasm. R R  butanediol dehydrogenase (EC 1.1.1.4), encoded by BDH1 [YAL060W].
- H2O + Pectin -> D-Galacturonate in the extracellular space. Endopolygalacturonase  extracellular, encoded by PGU1 [YJR153W].
- Glycogen + H2O -> D-Glucose in the vacuole. Glucan 1 4 alpha glucosidase  vacuole, encoded by SGA1 [YIL099W].
- UDPglucose -> Glycogen + H+ + UDP in the cytoplasm. Glycogen synthase  UDPGlc, encoded by (GLG1 [YKR058W] and GSY2 [YLR258W]) or (GLG1 [YKR058W] and GSY1 [YFR015C]) or (GLG2 [YJL137C] and GSY1 [YFR015C]) or (GLG2 [YJL137C] and GSY2 [YLR258W]).
- Glycogen + H2O -> D-Glucose in the cytoplasm. Glucan 1 4 alpha glucosidase, encoded by GDB1 [YPR184W].
- D-Glucose + H+ + NADPH -> NADP+ + D-Sorbitol in the cytoplasm. D sorbitol reductase (EC 1.1.1.19, 1.1.1.2, 1.1.1.21), encoded by GRE3 [YHR104W].
- NAD+ + D-Sorbitol -> D-Fructose + H+ + NADH in the cytoplasm. D sorbitol dehydrogenase  D fructose producing (EC 1.1.1.14, 1.1.1.15), encoded by SOR1 [YJR159W].
- Glycogen + Phosphate -> D-Glucose 1-phosphate in the cytoplasm. Glycogen phosphorylase, encoded by GPH1 [YPR160W].
- H2O + UDPglucose -> 1 4 alpha D Glucosyl n + H+ + UDP in the cytoplasm. Glycogen  starch  synthase, encoded by (GLG1 [YKR058W] and GSY1 [YFR015C]) or (GLG2 [YJL137C] and GSY1 [YFR015C]) or (GLG1 [YKR058W] and GSY2 [YLR258W]) or (GLG2 [YJL137C] and GSY2 [YLR258W]).
- 1 4 alpha D Glucosyl n -> Glycogen + H2O in the cytoplasm. 1 4 alpha glucan branching enzyme, encoded by GLC3 [YEL011W].
- H2O + (R)-S-Lactoylglutathione -> Reduced glutathione + H+ + D-Lactate in the mitochondrion. Hydroxyacylglutathione hydrolase  mitochondrial (EC 3.1.2.6), encoded by GLO4 [YOR040W].
- Dihydroxyacetone phosphate -> Methylglyoxal + Phosphate in the cytoplasm. Methylglyoxal synthase (EC 4.2.3.3), no gene assigned.
- NAD+ + L Sorbitol -> H+ + NADH + L Sorbose in the cytoplasm. L sorbitol dehydrogenase  L sorbose producing (EC 1.1.1.14), encoded by SOR1 [YJR159W].
- H2O + Sucrose -> D-Fructose + D-Glucose in the extracellular space. Sucrose hydrolyzing enxyme  extracellular (EC 2.4.1.10, 2.4.1.4, 2.4.1.9), encoded by SUC2 [YIL162W].
- D-Glucose 6-phosphate + UDPglucose -> H+ + Alpha,alpha'-Trehalose 6-phosphate + UDP in the cytoplasm. Alpha,alpha-trehalose-phosphate synthase (UDP-forming) (EC 2.4.1.15), encoded by (TPS1 [YBR126C] and TPS2 [YDR074W] and TSL1 [YML100W]) or (TPS1 [YBR126C] and TPS2 [YDR074W] and TPS3 [YMR261C]).
- H2O + Alpha,alpha'-Trehalose 6-phosphate -> Phosphate + Trehalose in the cytoplasm. Trehalose-phosphatase (EC 3.1.3.12), encoded by (TPS1 [YBR126C] and TPS2 [YDR074W] and TSL1 [YML100W]) or (TPS1 [YBR126C] and TPS2 [YDR074W] and TPS3 [YMR261C]).
- H2O + Trehalose -> 2 D-Glucose in the cytoplasm. Alpha,alpha-trehalase (EC 3.2.1.28), encoded by NTH1 [YDR001C] or NTH2 [YBR001C].
- H2O + Trehalose -> 2 D-Glucose in the vacuole. Alpha alpha trehalase  vacuolar (EC 3.2.1.28), encoded by ATH1 [YPR026W].

Genes: ELO2, GSC2, GAS2, GAS3, FKS3, FKS1, GAS4, GAS5, GAS1, KRE6, SKN1, PDC1, PDC6, PDC5, BDH1, CYC1, DLD1, CYC7, DLD3, PGU1, GLC3, GDB1, SGA1, GPH1, GLG1, GSY2, GSY1, GLG2, GLO2, GLO4, GRE2, GRE3, GLO1, SOR1, SUC2, TPS1, TPS2, TSL1, TPS3, NTH1, NTH2, ATH1